AGORA2 Yersinia pseudotuberculosis B 6863: Propanoate metabolism
Organism: Yersinia pseudotuberculosis B 6863
11 reactions and 18 genes.

- 2-Hydroxybutyrate + NAD+ <-> 2-Oxobutanoate + H+ + NADH in the cytosol. 2-Hydroxybutyrate:NAD+ Oxidoreductase (EC 1.1.1.27), encoded by QZ04_RS03755. Rhea 36374; KEGG R01000; MetaNetX MNXR94796.
- 2-Oxobutanoate + CoA -> Formate + Propanoyl-CoA in the cytosol. 2-Oxobutanoate formate lyase (EC 2.3.1.54), encoded by QZ04_RS09285. MetaNetX MNXR3938.
- H2O + Oxaloacetate + Propanoyl-CoA -> 2-methylcitrate(3-) + CoA + H+ in the cytosol. 2-Methylcitrate Synthase (EC 2.3.3.5), encoded by QZ04_RS07860. Rhea 23783; KEGG R00931; MetaNetX MNXR101417.
- phosphate + Propanoyl-CoA -> CoA + Propanoyl phosphate in the cytosol. Phosphate acetyltransferase (EC 2.3.1.8), encoded by QZ04_RS14955 or pta [WP_002265141.1]. MetaNetX MNXR4501.
- ADP + Propanoyl phosphate <-> ATP + Propionate in the cytosol. Propionate kinase (EC 2.7.2.1), encoded by WP_011192678.1 or QZ04_RS14950. MetaNetX MNXR4375.
- ATP + CoA + Propionate -> ADP + phosphate + Propanoyl-CoA in the cytosol. Acetate Coenzyme A Ligase (ADP-Forming) (EC 6.2.1.13), encoded by (QZ04_RS02300 or WP_038824196.1) and unknown gene. MetaNetX MNXR95221.
- (S)-methylmalonyl-CoA(5-) + Pyruvate <-> Oxaloacetate + Propanoyl-CoA in the cytosol. S 2 Methyl 3 oxopropanoyl CoA pyruvate carboxyltransferase, encoded by pyrB [WP_012104413.1] or QZ04_RS00780. MetaNetX MNXR84576.
- Malonyl-CoA + Pyruvate <-> Acetyl-CoA + Oxaloacetate in the cytosol. Malonyl CoA pyruvate carboxytransferase, encoded by pyrB [WP_012104413.1] or QZ04_RS00780. MetaNetX MNXR14578.
- 3-hydroxypropionate + NAD+ <-> H+ + 3-oxopropanoate + NADH in the cytosol. 3-Hydroxypropionate Dehydrogenase (EC 1.1.1.59), encoded by QZ04_RS11585. MetaNetX MNXR161.
- CoA + 3-oxopropanoate + NADP+ <-> H+ + Malonyl-CoA + NADPH in the cytosol. 3-Oxopropanoate:NADP+ oxidoreductase (decarboxylating, CoA-acetylating), encoded by QZ04_RS07955 or asd [WP_002209507.1] or WP_038824313.1. MetaNetX MNXR8994.
- Acetoacetate + ATP + CoA -> Acetoacetyl-CoA + AMP + Diphosphate in the cytosol. Acetoacetyl Coenzyme A:Acetate Coa-Transferase (EC 6.2.1.16), encoded by unknown gene and (QZ04_RS03335 or WP_038824718.1 or QZ04_RS08370). Rhea 16120; KEGG R01357; MetaNetX MNXR95136.

Genes: QZ04_RS03755, QZ04_RS11585, QZ04_RS03335, WP_038824718.1, QZ04_RS08370, QZ04_RS02300, WP_038824196.1, pyrB, QZ04_RS00780, QZ04_RS07860, QZ04_RS07955, asd, WP_038824313.1, QZ04_RS09285, WP_011192678.1, QZ04_RS14950, QZ04_RS14955, pta